One subsystem of pairedModel_Abiotrophia_defectiva_ATCC_49176_Acidaminococcus_fermentans_DSM_20731 (dwelkie/iJB785-Matlab-2016-PNAS), a genome-scale metabolic model of Abiotrophia defectiva ATCC 49176: 39 reactions and 34 genes.

reaction | equation | compartment | EC | gene rule | PMID
S-adenosylhomocysteine nucleosidase reversible | Abiotrophia_defectiva_ATCC_49176_h2o + Abiotrophia_defectiva_ATCC_49176_ahcys ⇌ Abiotrophia_defectiva_ATCC_49176_ade + Abiotrophia_defectiva_ATCC_49176_rhcys | cytosol | - | 592010.4.peg.1165 and 592010.4.peg.1165 | -
S-ribosylhomocysteine cleavage enzyme | Abiotrophia_defectiva_ATCC_49176_rhcys → Abiotrophia_defectiva_ATCC_49176_hcys_L + Abiotrophia_defectiva_ATCC_49176_dhptd | cytosol | - | 592010.4.peg.558 | -
O-Acetyl-L-homoserine acetate-lyase | Abiotrophia_defectiva_ATCC_49176_achms + Abiotrophia_defectiva_ATCC_49176_trdrd + Abiotrophia_defectiva_ATCC_49176_tsul ⇌ Abiotrophia_defectiva_ATCC_49176_h + Abiotrophia_defectiva_ATCC_49176_ac + Abiotrophia_defectiva_ATCC_49176_hcys_L + Abiotrophia_defectiva_ATCC_49176_trdox + Abiotrophia_defectiva_ATCC_49176_so3 | cytosol | - | 592010.4.peg.2800 or 592010.4.peg.511 | -
cysteine synthase (Thiosulfate) | Abiotrophia_defectiva_ATCC_49176_trdrd + Abiotrophia_defectiva_ATCC_49176_tsul + Abiotrophia_defectiva_ATCC_49176_acser ⇌ Abiotrophia_defectiva_ATCC_49176_h + Abiotrophia_defectiva_ATCC_49176_ac + Abiotrophia_defectiva_ATCC_49176_trdox + Abiotrophia_defectiva_ATCC_49176_so3 + Abiotrophia_defectiva_ATCC_49176_cys_L | cytosol | - | 592010.4.peg.850 | -
Cysteine Desulfhydrase | Abiotrophia_defectiva_ATCC_49176_h2o + Abiotrophia_defectiva_ATCC_49176_cys_L → Abiotrophia_defectiva_ATCC_49176_pyr + Abiotrophia_defectiva_ATCC_49176_nh4 + Abiotrophia_defectiva_ATCC_49176_h2s | cytosol | - | 592010.4.peg.1509 | -
O-acetylhomoserine (thiol)-lyase | Abiotrophia_defectiva_ATCC_49176_achms + Abiotrophia_defectiva_ATCC_49176_h2s → Abiotrophia_defectiva_ATCC_49176_h + Abiotrophia_defectiva_ATCC_49176_ac + Abiotrophia_defectiva_ATCC_49176_hcys_L | cytosol | - | 592010.4.peg.2800 or 592010.4.peg.511 | -
Methyltransferase | Abiotrophia_defectiva_ATCC_49176_h + Abiotrophia_defectiva_ATCC_49176_ahcys + Abiotrophia_defectiva_ATCC_49176_5mthglu ⇌ Abiotrophia_defectiva_ATCC_49176_amet + Abiotrophia_defectiva_ATCC_49176_thglu | cytosol | - | 592010.4.peg.1689 | -
methionine adenosyltransferase, reversible | Abiotrophia_defectiva_ATCC_49176_h2o + Abiotrophia_defectiva_ATCC_49176_atp + Abiotrophia_defectiva_ATCC_49176_met_L ⇌ Abiotrophia_defectiva_ATCC_49176_pi + Abiotrophia_defectiva_ATCC_49176_amet + Abiotrophia_defectiva_ATCC_49176_ppi | cytosol | - | 592010.4.peg.1601 | -
5-MethyltetrahydrofolateL-homocysteine S-methyltransferase | Abiotrophia_defectiva_ATCC_49176_hcys_L + Abiotrophia_defectiva_ATCC_49176_5mthf ⇌ Abiotrophia_defectiva_ATCC_49176_h + Abiotrophia_defectiva_ATCC_49176_thf + Abiotrophia_defectiva_ATCC_49176_met_L | cytosol | - | - | -
5 methyltetrahydropteroyltriglutamate homocysteine S methyltransferase | Abiotrophia_defectiva_ATCC_49176_5mthglu + Abiotrophia_defectiva_ATCC_49176_hcys_L → Abiotrophia_defectiva_ATCC_49176_thglu + Abiotrophia_defectiva_ATCC_49176_met_L | cytosol | - | 592010.4.peg.1689 | -
cysteine synthase | Abiotrophia_defectiva_ATCC_49176_h2s + Abiotrophia_defectiva_ATCC_49176_acser → Abiotrophia_defectiva_ATCC_49176_h + Abiotrophia_defectiva_ATCC_49176_ac + Abiotrophia_defectiva_ATCC_49176_cys_L | cytosol | - | 592010.4.peg.850 | -
O-succinylhomoserine lyase (H2S), irreversible | Abiotrophia_defectiva_ATCC_49176_h2s + Abiotrophia_defectiva_ATCC_49176_suchms → Abiotrophia_defectiva_ATCC_49176_h + Abiotrophia_defectiva_ATCC_49176_hcys_L + Abiotrophia_defectiva_ATCC_49176_succ | cytosol | - | 592010.4.peg.2800 or 592010.4.peg.511 | -
cystathionine b-lyase | Abiotrophia_defectiva_ATCC_49176_h2o + Abiotrophia_defectiva_ATCC_49176_cyst_L → Abiotrophia_defectiva_ATCC_49176_pyr + Abiotrophia_defectiva_ATCC_49176_nh4 + Abiotrophia_defectiva_ATCC_49176_hcys_L | cytosol | - | 592010.4.peg.1509 | -
homoserine O-succinyltransferase | Abiotrophia_defectiva_ATCC_49176_hom_L + Abiotrophia_defectiva_ATCC_49176_succoa → Abiotrophia_defectiva_ATCC_49176_coa + Abiotrophia_defectiva_ATCC_49176_suchms | cytosol | - | 592010.4.peg.684 | -
Serine acetyltransferase (EC 2.3.1.30) | Abiotrophia_defectiva_ATCC_49176_accoa + Abiotrophia_defectiva_ATCC_49176_ser_L → Abiotrophia_defectiva_ATCC_49176_coa + Abiotrophia_defectiva_ATCC_49176_acser | cytosol | - | 592010.4.peg.987 | -
L-serine ammonia-lyase Glycine, serine and threonine metabolism EC:4.3.1.17 | Abiotrophia_defectiva_ATCC_49176_ser_L → Abiotrophia_defectiva_ATCC_49176_pyr + Abiotrophia_defectiva_ATCC_49176_nh4 | cytosol | - | 592010.4.peg.45 and 592010.4.peg.44 | -
O-Acetyl-L-homoserine acetate-lyase | Acidaminococcus_fermentans_DSM_20731_achms + Acidaminococcus_fermentans_DSM_20731_trdrd + Acidaminococcus_fermentans_DSM_20731_tsul ⇌ Acidaminococcus_fermentans_DSM_20731_h + Acidaminococcus_fermentans_DSM_20731_ac + Acidaminococcus_fermentans_DSM_20731_hcys_L + Acidaminococcus_fermentans_DSM_20731_trdox + Acidaminococcus_fermentans_DSM_20731_so3 | cytosol | - | 591001.3.peg.67 | -
cysteine synthase (Thiosulfate) | Acidaminococcus_fermentans_DSM_20731_trdrd + Acidaminococcus_fermentans_DSM_20731_tsul + Acidaminococcus_fermentans_DSM_20731_acser ⇌ Acidaminococcus_fermentans_DSM_20731_h + Acidaminococcus_fermentans_DSM_20731_ac + Acidaminococcus_fermentans_DSM_20731_trdox + Acidaminococcus_fermentans_DSM_20731_so3 + Acidaminococcus_fermentans_DSM_20731_cys_L | cytosol | - | 591001.3.peg.1788 | -
Cysteine Desulfhydrase | Acidaminococcus_fermentans_DSM_20731_h2o + Acidaminococcus_fermentans_DSM_20731_cys_L → Acidaminococcus_fermentans_DSM_20731_nh4 + Acidaminococcus_fermentans_DSM_20731_pyr + Acidaminococcus_fermentans_DSM_20731_h2s | cytosol | - | g.2555.peg.1493 | -
O-acetylhomoserine (thiol)-lyase | Acidaminococcus_fermentans_DSM_20731_achms + Acidaminococcus_fermentans_DSM_20731_h2s → Acidaminococcus_fermentans_DSM_20731_h + Acidaminococcus_fermentans_DSM_20731_ac + Acidaminococcus_fermentans_DSM_20731_hcys_L | cytosol | - | 591001.3.peg.67 | -
3-Mercaptolactate:NAD+ oxidoreductase | Acidaminococcus_fermentans_DSM_20731_nad + Acidaminococcus_fermentans_DSM_20731_mercplac ⇌ Acidaminococcus_fermentans_DSM_20731_h + Acidaminococcus_fermentans_DSM_20731_nadh + Acidaminococcus_fermentans_DSM_20731_mercppyr | cytosol | - | g.2555.peg.322 or g.2555.peg.1787 or g.2555.peg.139 | -
5-MethyltetrahydrofolateL-homocysteine S-methyltransferase | Acidaminococcus_fermentans_DSM_20731_hcys_L + Acidaminococcus_fermentans_DSM_20731_5mthf ⇌ Acidaminococcus_fermentans_DSM_20731_h + Acidaminococcus_fermentans_DSM_20731_thf + Acidaminococcus_fermentans_DSM_20731_met_L | cytosol | - | 591001.3.peg.1842 | -
O-succinylhomoserine lyase reversible | Acidaminococcus_fermentans_DSM_20731_cys_L + Acidaminococcus_fermentans_DSM_20731_suchms ⇌ Acidaminococcus_fermentans_DSM_20731_h + Acidaminococcus_fermentans_DSM_20731_cyst_L + Acidaminococcus_fermentans_DSM_20731_succ | cytosol | - | 591001.3.peg.1751 | -
cystathionine b-lyase | Acidaminococcus_fermentans_DSM_20731_h2o + Acidaminococcus_fermentans_DSM_20731_cyst_L → Acidaminococcus_fermentans_DSM_20731_nh4 + Acidaminococcus_fermentans_DSM_20731_pyr + Acidaminococcus_fermentans_DSM_20731_hcys_L | cytosol | - | 591001.3.peg.2061 | -
homocysteine S-methyltransferase | Acidaminococcus_fermentans_DSM_20731_hcys_L + Acidaminococcus_fermentans_DSM_20731_amet → Acidaminococcus_fermentans_DSM_20731_h + Acidaminococcus_fermentans_DSM_20731_met_L + Acidaminococcus_fermentans_DSM_20731_ahcys | cytosol | - | 591001.3.peg.1342 | -
O-succinylhomoserine lyase (elimination), reversible | Acidaminococcus_fermentans_DSM_20731_h2o + Acidaminococcus_fermentans_DSM_20731_suchms ⇌ Acidaminococcus_fermentans_DSM_20731_h + Acidaminococcus_fermentans_DSM_20731_nh4 + Acidaminococcus_fermentans_DSM_20731_2obut + Acidaminococcus_fermentans_DSM_20731_succ | cytosol | - | g.2555.peg.624 | -
methionine adenosyltransferase, reversible | Acidaminococcus_fermentans_DSM_20731_h2o + Acidaminococcus_fermentans_DSM_20731_atp + Acidaminococcus_fermentans_DSM_20731_met_L ⇌ Acidaminococcus_fermentans_DSM_20731_pi + Acidaminococcus_fermentans_DSM_20731_ppi + Acidaminococcus_fermentans_DSM_20731_amet | cytosol | - | g.2555.peg.1544 | -
Homocysteine Methyltransferase | Acidaminococcus_fermentans_DSM_20731_hcys_L + Acidaminococcus_fermentans_DSM_20731_mmet → Acidaminococcus_fermentans_DSM_20731_h + 2 Acidaminococcus_fermentans_DSM_20731_met_L | cytosol | - | g.2555.peg.994 | -
cystathionine beta-synthase | Acidaminococcus_fermentans_DSM_20731_hcys_L + Acidaminococcus_fermentans_DSM_20731_ser_L → Acidaminococcus_fermentans_DSM_20731_h2o + Acidaminococcus_fermentans_DSM_20731_cyst_L | cytosol | - | - | -
cystathionine g-lyase | Acidaminococcus_fermentans_DSM_20731_h2o + Acidaminococcus_fermentans_DSM_20731_cyst_L → Acidaminococcus_fermentans_DSM_20731_nh4 + Acidaminococcus_fermentans_DSM_20731_2obut + Acidaminococcus_fermentans_DSM_20731_cys_L | cytosol | - | - | -
O-Acetyl-L-homoserine succinate-lyase (adding cysteine) | Acidaminococcus_fermentans_DSM_20731_achms + Acidaminococcus_fermentans_DSM_20731_cys_L → Acidaminococcus_fermentans_DSM_20731_h + Acidaminococcus_fermentans_DSM_20731_ac + Acidaminococcus_fermentans_DSM_20731_cyst_L | cytosol | - | 591001.3.peg.1751 | -
5 methyltetrahydropteroyltriglutamate homocysteine S methyltransferase | Acidaminococcus_fermentans_DSM_20731_hcys_L + Acidaminococcus_fermentans_DSM_20731_5mthglu → Acidaminococcus_fermentans_DSM_20731_met_L + Acidaminococcus_fermentans_DSM_20731_thglu | cytosol | - | 591001.3.peg.174 or 591001.3.peg.1843 | -
3-mercaptopyruvate sulfurtransferase | Acidaminococcus_fermentans_DSM_20731_mercppyr + Acidaminococcus_fermentans_DSM_20731_cyan → Acidaminococcus_fermentans_DSM_20731_h + Acidaminococcus_fermentans_DSM_20731_pyr + Acidaminococcus_fermentans_DSM_20731_tcynt | cytosol | - | g.2555.peg.544 | -
cysteine synthase | Acidaminococcus_fermentans_DSM_20731_h2s + Acidaminococcus_fermentans_DSM_20731_acser → Acidaminococcus_fermentans_DSM_20731_h + Acidaminococcus_fermentans_DSM_20731_ac + Acidaminococcus_fermentans_DSM_20731_cys_L | cytosol | - | 591001.3.peg.1788 | -
O-succinylhomoserine lyase (H2S), irreversible | Acidaminococcus_fermentans_DSM_20731_h2s + Acidaminococcus_fermentans_DSM_20731_suchms → Acidaminococcus_fermentans_DSM_20731_h + Acidaminococcus_fermentans_DSM_20731_hcys_L + Acidaminococcus_fermentans_DSM_20731_succ | cytosol | - | 591001.3.peg.1751 | -
homoserine O-succinyltransferase | Acidaminococcus_fermentans_DSM_20731_hom_L + Acidaminococcus_fermentans_DSM_20731_succoa → Acidaminococcus_fermentans_DSM_20731_coa + Acidaminococcus_fermentans_DSM_20731_suchms | cytosol | - | 591001.3.peg.1718 | -
S-ribosylhomocysteine cleavage enzyme | Acidaminococcus_fermentans_DSM_20731_rhcys → Acidaminococcus_fermentans_DSM_20731_hcys_L + Acidaminococcus_fermentans_DSM_20731_dhptd | cytosol | - | g.2555.peg.995 | -
Serine acetyltransferase (EC 2.3.1.30) | Acidaminococcus_fermentans_DSM_20731_accoa + Acidaminococcus_fermentans_DSM_20731_ser_L → Acidaminococcus_fermentans_DSM_20731_coa + Acidaminococcus_fermentans_DSM_20731_acser | cytosol | - | 591001.3.peg.1786 or 591001.3.peg.606 | -
L-serine ammonia-lyase Glycine, serine and threonine metabolism EC:4.3.1.17 | Acidaminococcus_fermentans_DSM_20731_ser_L → Acidaminococcus_fermentans_DSM_20731_nh4 + Acidaminococcus_fermentans_DSM_20731_pyr | cytosol | - | g.2555.peg.1715 and g.2555.peg.1868 | -

Subsystem: Methionine and cysteine metabolism